One subsystem of Lactobacillus rhamnosus strain 769_LRHA (Tjmoutinho/Lactobacillus), a genome-scale metabolic model of Lacticaseibacillus rhamnosus: 10 reactions and 20 genes.
The model file names no subsystems; reactions are grouped by the subsystem or pathway that their identifiers have in BiGG, VMH, KEGG or MetaCyc, so a group may be only a fragment of its pathway.

- 2 Cytochrome c3+ + D-Lactate <-> Pyruvate + 2 H+ + 2 Cytochrome c2+ in the cytosol. (R)-Lactate:ferricytochrome-c 2-oxidoreductase (EC 1.1.2.4), encoded by 47715__SBML_DOToSBML_DOT__peg_._2839 or 47715__SBML_DOToSBML_DOT__peg_._2881 or 47715__SBML_DOToSBML_DOT__peg_._858.
- O2 + Phosphate + Pyruvate + H+ -> CO2 + H2O2 + Acetylphosphate in the cytosol. Pyruvate:oxygen 2-oxidoreductase (phosphorylating) (EC 1.2.3.3), encoded by 47715__SBML_DOToSBML_DOT__peg_._2312 or 47715__SBML_DOToSBML_DOT__peg_._810.
- NAD + D-Lactate <-> NADH + Pyruvate + H+ in the cytosol. (R)-Lactate:NAD+ oxidoreductase (EC 1.1.1.28), encoded by (47715__SBML_DOToSBML_DOT__peg_._2839 or 47715__SBML_DOToSBML_DOT__peg_._2881 or 47715__SBML_DOToSBML_DOT__peg_._858) or (47715__SBML_DOToSBML_DOT__peg_._2839 or 47715__SBML_DOToSBML_DOT__peg_._2881 or 47715__SBML_DOToSBML_DOT__peg_._858).
- 2 Cytochrome c3+ + L-Lactate <-> Pyruvate + 2 H+ + 2 Cytochrome c2+ in the cytosol. (S)-Lactate:ferricytochrome-c 2-oxidoreductase (EC 1.1.2.3), encoded by 47715__SBML_DOToSBML_DOT__peg_._1380 or 47715__SBML_DOToSBML_DOT__peg_._2600 or 47715__SBML_DOToSBML_DOT__peg_._572 or 47715__SBML_DOToSBML_DOT__peg_._935.
- ATP + Phosphate + Pyruvate <-> PPi + AMP + Phosphoenolpyruvate + 2 H+ in the cytosol. ATP:pyruvate,phosphate phosphotransferase (EC 2.7.9.1), encoded by 47715__SBML_DOToSBML_DOT__peg_._2538.
- Acetyl-CoA + Formate <-> CoA + Pyruvate in the cytosol. Acetyl-CoA:formate C-acetyltransferase (EC 2.3.1.54), encoded by 47715__SBML_DOToSBML_DOT__peg_._1222 or 47715__SBML_DOToSBML_DOT__peg_._1221.
- Oxaloacetate + H+ -> CO2 + Pyruvate in the cytosol. oxaloacetate carboxy-lyase (pyruvate-forming) (EC 1.1.1.38, 1.1.1.40, 4.1.1.112), encoded by 47715__SBML_DOToSBML_DOT__peg_._1020 or 47715__SBML_DOToSBML_DOT__peg_._1028 or 47715__SBML_DOToSBML_DOT__peg_._1027 or 47715__SBML_DOToSBML_DOT__peg_._894.
- NAD + L-Malate -> NADH + CO2 + Pyruvate in the cytosol. (S)-malate:NAD+ oxidoreductase (decarboxylating) (EC 1.1.1.38, 1.1.1.39), encoded by 47715__SBML_DOToSBML_DOT__peg_._1915.
- NADP + L-Malate -> NADPH + CO2 + Pyruvate in the cytosol. (S)-Malate:NADP+ oxidoreductase(oxaloacetate-decarboxylating) (EC 1.1.1.40), encoded by 47715__SBML_DOToSBML_DOT__peg_._3017.
- L-Lactate <-> Formate + Acetaldehyde in the cytosol. (S)-lactate acetaldehyde-lyase (formate-forming) (EC 4.1.2.36), encoded by 47715__SBML_DOToSBML_DOT__peg_._1454 or 47715__SBML_DOToSBML_DOT__peg_._206.

Genes: 47715__SBML_DOToSBML_DOT__peg_._2312, 47715__SBML_DOToSBML_DOT__peg_._810, 47715__SBML_DOToSBML_DOT__peg_._2839, 47715__SBML_DOToSBML_DOT__peg_._2881, 47715__SBML_DOToSBML_DOT__peg_._858, 47715__SBML_DOToSBML_DOT__peg_._1020, 47715__SBML_DOToSBML_DOT__peg_._1028, 47715__SBML_DOToSBML_DOT__peg_._1027, 47715__SBML_DOToSBML_DOT__peg_._894, 47715__SBML_DOToSBML_DOT__peg_._1380, 47715__SBML_DOToSBML_DOT__peg_._2600, 47715__SBML_DOToSBML_DOT__peg_._572, 47715__SBML_DOToSBML_DOT__peg_._935, 47715__SBML_DOToSBML_DOT__peg_._2538, 47715__SBML_DOToSBML_DOT__peg_._1915, 47715__SBML_DOToSBML_DOT__peg_._3017, 47715__SBML_DOToSBML_DOT__peg_._1454, 47715__SBML_DOToSBML_DOT__peg_._206, 47715__SBML_DOToSBML_DOT__peg_._1222, 47715__SBML_DOToSBML_DOT__peg_._1221

Subsystem: Pyruvate metabolism